Staphylococcus_aureus_subsp._aureus_JH9_SEED_model (yw595/SEED): Leucine Degradation and HMG-CoA Metabolism
Organism: Staphylococcus aureus subsp. aureus JH9
4 reactions and 4 genes.

- 2-Oxoglutarate + L-Leucine ⇌ L-Glutamate + 4MOP in the cytosol. L-Leucine:2-oxoglutarate aminotransferase (EC 2.6.1.6), encoded by peg.2534.
- TPP + H+ + 4MOP → CO2 + 3-Methyl-1-hydroxybutyl-TPP in the cytosol. rxn07432 (EC 1.2.4.4), encoded by peg.162 and peg.161.
- Lipoamide + 3-Methyl-1-hydroxybutyl-TPP ⇌ TPP + S-(3-Methylbutanoyl)-dihydrolipoamide-E in the cytosol. rxn07433 (EC 1.2.4.4), encoded by peg.162 and peg.161.
- Dihydrolipoamide + Isovaleryl-CoA ⇌ CoA + S-(3-Methylbutanoyl)-dihydrolipoamide-E in the cytosol. 3-methylbutanoyl-CoA:enzyme N6-(dihydrolipoyl)lysine (EC 2.3.1.168), encoded by peg.160.